L_lactis_3A (DriesClose/Validation-PaRMMoSaHN): CDP-6-deoxy-D-gulose biosynthesis
Organism: an organism or community that the file does not name
5 reactions and 1 gene.

1. alpha-D-Glucose 1-phosphate 1,6-phosphomutase, EC 5.4.2.2, 2.7.5.1
   Glucose-1-phosphate <=> D-glucose-6-phosphate  (cytosol)
   KEGG R08639; MetaNetX MNXR102548

2. D-Ribose 1,5-phosphomutase, EC 5.4.2.7, 2.7.5.6
   Ribose 1-phosphate <=> ribose-5-phosphate  (cytosol)
   Genes: EABAIN_05320
   MetaNetX MNXR106810

3. alpha-D-Hexose 1-phosphate 1,6-phosphomutase, EC 5.4.2.2, 2.7.5.1
   alpha-D-Hexose 1-phosphate <=> alpha-D-Hexose 6-phosphate  (cytosol)
   KEGG R03319; MetaNetX MNXR108091

4. alpha-D-glucose 1,6-phosphomutase, EC 5.4.2.2, 2.7.5.1
   Glucose-1-phosphate <=> beta-D-Glucose 6-phosphate  (cytosol)

5. D-Ribose 1,5-phosphomutase, EC 5.4.2.7, 2.7.5.6
   Ribose 1-phosphate <=> alpha-D-Ribose 5-phosphate  (cytosol)
   Genes: EABAIN_05320